2,5-xylenol and 3,5-xylenol degradation in an organism or community that the file does not name
Subsystem of Leptolyngbya_sp.O-77 (paromita98/RECONSTRUCTION-OF-GENOME-SCALE-METABOLIC-MODEL), a genome-scale metabolic model of an organism or community that the file does not name. It holds 6 reactions and 6 genes.

reaction | equation | compartment | EC | gene rule | PMID
rxn01902_c0: Phenylethylalcohol:NAD+ oxidoreductase | NAD + 2-phenylethanol <-> H+ + NADH + alpha-Tolualdehyde | cytosol | 1.1.1.1 | NZ_AP017367_1_4647411_4644808 | -
rxn02749_c0: (R)-2-Methylmalate hydro-lyase | D-Citramalate <-> H2O + Citraconate | cytosol | 4.2.1.35 | NZ_AP017367_1_3627325_3625925 or NZ_AP017367_1_4548253_4549998 | -
rxn02996_c0: 4-Hydroxyphenylethanol:NAD+ oxidoreductase | NAD + Tyrosol <-> H+ + NADH + 4-Hydroxyphenylacetaldehyde | cytosol | 1.1.1.1 | NZ_AP017367_1_4647411_4644808 | -
rxn03601_c0: p-Methylbenzaldehyde:NADP+ oxidoreductase | H2O + NADP + p-Tolualdehyde <-> 2 H+ + NADPH + Toluate | cytosol | 1.2.1.28 | NZ_AP017367_1_2937647_2939080 or NZ_AP017367_1_3377048_3378463 or NZ_AP017367_1_3406046_3404757 | -
rxn03934_c0: rxn03934 | H2O + NADP + o-Tolualdehyde <-> 2 H+ + NADPH + o-Toluate | cytosol | 1.2.1.28 | NZ_AP017367_1_2937647_2939080 or NZ_AP017367_1_3377048_3378463 or NZ_AP017367_1_3406046_3404757 | -
rxn03935_c0: rxn03935 | H2O + NADP + m-Tolualdehyde <-> 2 H+ + NADPH + m-toluate | cytosol | 1.2.1.28 | NZ_AP017367_1_2937647_2939080 or NZ_AP017367_1_3377048_3378463 or NZ_AP017367_1_3406046_3404757 | -